One subsystem of 536232.3 (emmamglass/PATHGENN), a genome-scale metabolic model of Clostridium botulinum A2 str. Kyoto: 9 reactions and 17 genes.
The model file names no subsystems; reactions are grouped by the subsystem or pathway that their identifiers have in BiGG, VMH, KEGG or MetaCyc, so a group may be only a fragment of its pathway.
Identifiers like med:MELS_0746 are KEGG genes, often of other species, which seem to stand in for this genome's matching genes.

reaction | equation | compartment | EC | gene rule | PMID
Lactoyl-CoA hydro-lyase | Lactoyl-CoA <-> Acrylyl-CoA + H2O | cytosol | 4.2.1.54 | med:MELS_0746 or cpro:CPRO_08380 or cbn:CbC4_1682 or fnf:BSQ88_08505 | -
Acetoacetyl-CoA:acetate CoA-transferase | Acetate + Acetoacetyl-CoA <-> Acetyl-CoA + Acetoacetate | cytosol | 2.8.3.-, 2.8.3.8 | cby:CLM_3219 or cby:CLM_3218 | -
ATP:propanoate phosphotransferase | Propionate + ATP <-> ADP + Propionyl phosphate | cytosol | 2.7.2.1, 2.7.2.15 | cby:CLM_2753 | -
PTAALT-RXN | Phosphate + Propionyl-CoA <-> Propionyl phosphate + CoA | cytosol | 2.3.1.-, 2.3.1.222, 2.3.1.8 | cdrk:B9W14_22515 or rtg:NCTC13098_06494 or cby:CLM_2754 | -
2-Hydroxybutyrate:NAD+ oxidoreductase | 2-Hydroxybutyrate + NAD <-> NADH + H+ + 2-Oxobutyrate | cytosol | 1.1.1.27 | acg:AWM71_04715 or cby:CLM_1754 | -
2-Oxobutanoate formate lyase | 2-Oxobutyrate + CoA <-> Propionyl-CoA + Formate | cytosol | 2.3.1.-, 2.3.1.54 | cno:NT01CX_1220 or cby:CLM_3627 or cbn:CbC4_2142 | -
Propionyladenylate:Coa Propionyltransferase | CoA + Propionyladenylate <-> AMP + H+ + Propionyl-CoA | cytosol | 6.2.1.1, 6.2.1.17 | rch:RUM_09930 | -
Propane-1,3-diol:NAD+ 1-oxidoreductase | Propanal + NADH + H+ <-> Optal + NAD | cytosol | 1.1.1.1, 1.1.1.202 | cld:CLSPO_c21380 | -
ATP:propanoate adenyltransferase | ATP + Propionate -> Propionyladenylate + PPi | cytosol | 6.2.1.1, 6.2.1.17 | rch:RUM_09930 | -

Genes: cno:NT01CX_1220, cby:CLM_3627, cbn:CbC4_2142, med:MELS_0746, cpro:CPRO_08380, cbn:CbC4_1682, fnf:BSQ88_08505, cby:CLM_3219, cby:CLM_3218, cdrk:B9W14_22515, rtg:NCTC13098_06494, cby:CLM_2754, cby:CLM_2753, acg:AWM71_04715, cby:CLM_1754, cld:CLSPO_c21380, rch:RUM_09930

Subsystem: Propanoate metabolism